pyrimidine deoxyribonucleotides de novo biosynthesis III in Bacteroides uniformis ATCC 8492
Subsystem of Generated by homology with MetaCyc database (JunGeng/Microbiota-D3), a genome-scale metabolic model of Bacteroides uniformis ATCC 8492. It holds 4 reactions and 3 genes.

1. dUTP diphosphatase;dUTP pyrophosphohydrolase;deoxyuridine 5'-triphosphate nucleotidohydrolase;deoxyuridine triphosphatase (DUTP-PYROP-RXN), EC 3.6.1.23, 3.6.1.9
   dUTP + H2O → dUMP + diphosphate + H+  (system)
   Genes: dut [WP_025831605.1]

2. dTDP kinase (DTDPKIN-RXN), EC 2.7.4.6
   ATP + dTDP → ADP + dTTP  (system)
   Genes: QWU49_RS08790 [WP_005823672.1]

3. CDP reductase (CDPREDUCT-RXN), EC 1.17.4.1
   CDP + Red-Thioredoxin → dCDP + Ox-Thioredoxin + H2O  (system)
   Genes: QWU49_RS00015 [WP_005827290.1]

4. dCDP kinase (DCDPKIN-RXN), EC 2.7.4.6
   ATP + dCDP → ADP + dCTP  (system)
   Genes: QWU49_RS08790 [WP_005823672.1]